Ascorbate and aldarate metabolism - Escherichia coli O26:H11 11368 (EHEC)
KEGG pathway eoj00053
Organism: Escherichia coli O26:H11 11368 (EHEC) (Prokaryotes > Bacteria > Enterobacteria > Escherichia)
Derived from the reference map by orthology, which does not show that the pathway is active here.
Class: Metabolism > Carbohydrate metabolism

Ascorbate degradation, ascorbate => D-xylulose-5P (module M00550, partly present):
(1) Ascorbate => L-Ascorbate 6-phosphate. Protein N(pi)-phospho-L-histidine + Ascorbate <=> Protein histidine + L-Ascorbate 6-phosphate (R07671, EC 2.7.1.194). Catalysed by ascorbate PTS system EIIB component: ulaB (ECO26_5360); ascorbate PTS system EIIC component: ulaA (ECO26_5359).
(2) L-Ascorbate 6-phosphate => 3-Dehydro-L-gulonate 6-phosphate. L-Ascorbate 6-phosphate + H2O <=> 3-Dehydro-L-gulonate 6-phosphate (R07677, EC 3.1.1.-). Catalysed by L-ascorbate 6-phosphate lactonase: ulaG (ECO26_5358).
(3) 3-Dehydro-L-gulonate 6-phosphate => L-Xylulose 5-phosphate. 3-Dehydro-L-gulonate 6-phosphate + H+ <=> L-Xylulose 5-phosphate + CO2 (R07125, EC 4.1.1.85). Catalysed by 3-dehydro-L-gulonate-6-phosphate decarboxylase: sgbH (ECO26_5020), ulaD (ECO26_5363).
(4) L-Xylulose 5-phosphate => L-Ribulose 5-phosphate. L-Ribulose 5-phosphate <=> L-Xylulose 5-phosphate (R03244, EC 5.1.3.22). Catalysed by L-ribulose-5-phosphate 3-epimerase: sgbU (ECO26_5019), ulaE (ECO26_5364).
(5) L-Ribulose 5-phosphate <=> D-Xylulose 5-phosphate (R05850, EC 5.1.3.4). Catalysed by L-ribulose-5-phosphate 4-epimerase: araD (ECO26_0063), sgbE (ECO26_5018), ulaF (ECO26_5365).

Further reactions:
- UDP-glucose => UDP-glucuronate. UDP-glucose + H2O + 2 NAD+ <=> UDP-glucuronate + 2 NADH + 2 H+ (R00286, EC 1.1.1.22). Catalysed by UDPglucose 6-dehydrogenase: ugd (ECO26_2939).
- beta-D-Glucuronoside => D-Glucuronate. H2O + beta-D-Glucuronoside <=> D-Glucuronate + Alcohol (R01478, EC 3.2.1.31). Catalysed by beta-glucuronidase: gusA (ECO26_2345).
- D-Glucarate <=> 5-Dehydro-4-deoxy-D-glucarate. D-Glucarate <=> 5-Dehydro-4-deoxy-D-glucarate + H2O (R02752, EC 4.2.1.40). Catalysed by glucarate dehydratase: gudD (ECO26_3857).
- 5-Dehydro-4-deoxy-D-glucarate <=> 2-Hydroxy-3-oxopropanoate + Pyruvate. 5-Dehydro-4-deoxy-D-glucarate <=> Pyruvate + 2-Hydroxy-3-oxopropanoate (R02754, EC 4.1.2.20). Catalysed by 2-dehydro-3-deoxyglucarate aldolase: garL (ECO26_4229).
- 2-Hydroxy-3-oxopropanoate + Pyruvate <=> 2-Dehydro-3-deoxy-D-glucarate (R03277, EC 4.1.2.20). Catalysed by 2-dehydro-3-deoxyglucarate aldolase: garL.
- D-Glucarate <=> 2-Dehydro-3-deoxy-D-glucarate. D-Glucarate <=> 2-Dehydro-3-deoxy-D-glucarate + H2O (R08056, EC 4.2.1.40). Catalysed by glucarate dehydratase: gudD.
- L-Galactonate => D-Tagaturonate. L-Galactonate + NAD+ <=> D-Tagaturonate + NADH + H+ (R12146, EC 1.1.1.414). Catalysed by L-galactonate 5-dehydrogenase: yjjN (ECO26_5565).
- 3-Dehydro-L-gulonate <=> (4R,5S)-4,5,6-Trihydroxy-2,3-dioxohexanoate. 3-Dehydro-L-gulonate + NAD+ <=> (4R,5S)-4,5,6-Trihydroxy-2,3-dioxohexanoate + NADH + H+ (R02637, EC 1.1.1.130). Catalysed by 3-dehydro-L-gulonate 2-dehydrogenase: yiaK (ECO26_5026).
- 3-Dehydro-L-gulonate <=> (4R,5S)-4,5,6-Trihydroxy-2,3-dioxohexanoate. 3-Dehydro-L-gulonate + NADP+ <=> (4R,5S)-4,5,6-Trihydroxy-2,3-dioxohexanoate + NADPH + H+ (R02639, EC 1.1.1.130). Catalysed by 3-dehydro-L-gulonate 2-dehydrogenase: yiaK.
- D-Galactarate <=> 5-Dehydro-4-deoxy-D-glucarate. D-Galactarate <=> 5-Dehydro-4-deoxy-D-glucarate + H2O (R05608, EC 4.2.1.42). Catalysed by galactarate dehydratase: garD (ECO26_4231).
- 3-Dehydro-L-gulonate => 3-Dehydro-L-gulonate 6-phosphate. 3-Dehydro-L-gulonate + ATP <=> 3-Dehydro-L-gulonate 6-phosphate + ADP (R07127, EC 2.7.1.53). Catalysed by L-xylulokinase: lyx (ECO26_5021).

Compounds on the reference map, across all species:
Pyruvate; 2-Oxoglutarate; UDP-glucose; Ascorbate; GDP-mannose; myo-Inositol; UDP-glucuronate; D-Glucuronate; D-Arabinose; D-Xylulose 5-phosphate; L-Arabinose; D-Galacturonate; 2,5-Dioxopentanoate; L-Arabinonate; D-Tagaturonate; UDP-D-galacturonate; 3-Dehydro-L-gulonate; D-Arabinono-1,4-lactone; 5-Dehydro-4-deoxy-D-glucarate; 2-Dehydro-3-deoxy-L-arabinonate; L-Gulonate; D-Glucarate; D-Arabinonate; D-Galactarate; L-Gulono-1,4-lactone; Monodehydroascorbate; L-Ribulose 5-phosphate; L-Arabinono-1,4-lactone; L-Galactono-1,4-lactone; 2-Hydroxy-3-oxopropanoate; Threonate; L-Galactose; GDP-L-galactose; D-Glucuronolactone; beta-D-Glucuronoside; 3-Dehydro-L-threonate; L-xylo-Hexulonolactone; L-Xylulose 5-phosphate; 2-Dehydro-3-deoxy-D-xylonate; 2-Dehydro-3-deoxy-D-glucarate; 1-Phospho-alpha-D-galacturonate; (4R,5S)-4,5,6-Trihydroxy-2,3-dioxohexanoate; D-Glucuronate 1-phosphate; L-Xylonate; L-Lyxonate; Dehydroascorbate; Dehydro-D-arabinono-1,4-lactone; 3-Dehydro-L-gulonate 6-phosphate; L-Gulose; L-Gulose 1-phosphate; GDP-L-gulose; beta-L-Galactose 1-phosphate; L-Galactonate; L-Ascorbate 6-phosphate; D-Galactaro-1,5-lactone; D-Galactaro-1,4-lactone; L-Galactono-1,5-lactone

Related pathways:
- Citrate cycle (TCA cycle); Pentose and glucuronate interconversions; Fructose and mannose metabolism; Amino sugar and nucleotide sugar metabolism; Glyoxylate and dicarboxylate metabolism
